One subsystem of Lactobacillus perolens DSM 12744 (Tjmoutinho/Lactobacillus), a genome-scale metabolic model of Schleiferilactobacillus perolens DSM 12744: 9 reactions and 6 genes.
The model file names no subsystems; reactions are grouped by the subsystem or pathway that their identifiers have in BiGG, VMH, KEGG or MetaCyc, so a group may be only a fragment of its pathway.

reaction | equation | compartment | EC | gene rule | PMID
ATP:L-glutamate 5-phosphotransferase | ATP + L-Glutamate ⇌ ADP + L-Glutamyl 5-phosphate | cytosol | 2.7.2.11 | 1423792_._3_._peg_._717 | -
L-glutamate-5-semialdehyde:NADP+ 5-oxidoreductase (phosphorylating) | NADPH + H+ + L-Glutamyl 5-phosphate → NADP + Phosphate + L-Glutamate5-semialdehyde | cytosol | 1.2.1.41 | 1423792_._3_._peg_._716 | -
L-glutamate 5-semialdehyde dehydratase (spontaneous) | L-Glutamate5-semialdehyde → H2O + H+ + 1-Pyrroline-5-carboxylate | cytosol | - | - | -
L-ornithine carboxy-lyase (putrescine-forming) | Ornithine + H+ → CO2 + Putrescine | cytosol | 4.1.1.17 | 1423792_._3_._peg_._1533 | -
gamma-glutamyl-gamma aminobutyric acid dehydrogenase | H2O + NADP + gamma-glutamyl-gamma-butyraldehyde → NADPH + 2 H+ + gamma-Glutamyl-GABA | cytosol | 1.2.1.- | 1423792_._3_._peg_._1981 | -
L-ornithine ammonia-lyase (cyclizing; L-proline-forming) | Ornithine ⇌ NH3 + L-Proline | cytosol | 4.3.1.12 | 1423792_._3_._peg_._748 | -
carbamoyl-phosphate:N2-acetyl-L-ornithine carbamoyltransferase | Carbamoylphosphate + N-Acetylornithine → Phosphate + H+ + N-Acetyl-L-citrulline | cytosol | 2.1.3.9 | 1423792_._3_._peg_._270 | -
4-aminobutanal:NAD+ 1-oxidoreductase | H2O + NAD + 4-Aminobutanal → NADH + 2 H+ + GABA | cytosol | 1.2.1.-, 1.2.1.19, 1.2.1.3 | 1423792_._3_._peg_._1981 | -
rxn05126 | H2O + NAD + gamma-glutamyl-gamma-butyraldehyde → NADH + 2 H+ + gamma-Glutamyl-GABA | cytosol | 1.2.1.- | 1423792_._3_._peg_._1981 | -

Genes: 1423792_._3_._peg_._717, 1423792_._3_._peg_._1533, 1423792_._3_._peg_._1981, 1423792_._3_._peg_._748, 1423792_._3_._peg_._270, 1423792_._3_._peg_._716

Subsystem: Arginine and proline metabolism